A KEGG organism pathway
Organism: Pseudomonas putida DLL-E4 (Prokaryotes > Bacteria > other Gammaproteobacteria > Pseudomonas)
Derived from the reference map by orthology, which does not show that the pathway is active here.

[Reactions]
  Nitrite => Ammonia. Ammonia + 3 NAD+ + 2 H2O <=> Nitrite + 3 NADH + 3 H+ (R00787, EC 1.7.1.15). Catalysed by nitrite reductase (NADH) large subunit: DW66_1280, DW66_1640; nitrite reductase (NADH) small subunit: DW66_1281, DW66_1641.

Name of this pathway: Nitrogen cycle - Pseudomonas putida DLL-E4
KEGG pathway ppud01310
Class: Pathway map
